One subsystem of 1307442.5 (emmamglass/PATHGENN), a genome-scale metabolic model of Fusobacterium hwasookii ChDC F174: 9 reactions and 17 genes.
The model file names no subsystems; reactions are grouped by the subsystem or pathway that their identifiers have in BiGG, VMH, KEGG or MetaCyc, so a group may be only a fragment of its pathway.
Identifiers like nen:NCHU2750_35540 are KEGG genes, often of other species, which seem to stand in for this genome's matching genes.

1. N-Benzoylglycine amidohydrolase, EC 3.5.1.32
   Hippurate + H2O <=> Benzoate + Glycine  (cytosol)
   Genes: nen:NCHU2750_35540 or bapi:BBC0122_000750 or ece:Z5522 or avi:Avi_4372 or ngl:RG1141_CH37520 or smx:SM11_chr0186

2. Acetaldehyde Dehydrogenase (Acetylating), EC 1.2.1.10
   Acetaldehyde + NAD + CoA <=> NADH + Acetyl-CoA + H+  (cytosol)
   Genes: cno:NT01CX_0488

3. 2-phenylacetamide amidohydrolase, EC 3.5.1.4
   2-Phenylacetamide + H2O + H+ <=> PACT + NH3  (cytosol)
   Genes: vei:Veis_0353 or lagg:B0E33_10030

4. Phenylacetate-Coa Ligase, EC 6.2.1.30
   ATP + CoA + PACT => Phenylacetyl-CoA + PPi + AMP + 2 H+  (cytosol)
   Genes: dov:DSCO28_35770 or hau:Haur_0374 or dba:Dbac_1405

5. Phenylalanine Transaminase, EC 2.6.1.1, 2.6.1.5, 2.6.1.57
   L-Glutamate + Phenylpyruvate <=> 2-Oxoglutarate + L-Phenylalanine  (cytosol)
   Genes: fhw:RN87_08730 or fhw:RN87_09730

6. 3-Hydroxyadipyl-Coa Dehydrogenase, EC 1.1.1.157, 1.1.1.35
   (3S)-3-Hydroxyadipyl-CoA + NAD <=> 3-Oxoadipyl-CoA + NADH + H+  (cytosol)
   Genes: fhw:RN87_08035

7. 2-hydroxy-6-ketononotrienedioate hydrolase, EC 3.7.1.-, 3.7.1.14
   2-Hydroxy-6-ketononatrienedioate + H2O => Oxopent-4-enoate + H+ + Fumarate  (cytosol)
   Genes: este:HNV03_09340

8. 2-Hydroxy-6-Oxonona-2,4-Diene-1,9-Dioate Succinylhydrolase, EC 3.7.1.-, 3.7.1.14
   2-Hydroxy-6-oxonona-2,4-diene-1,9-dioate + H2O => Succinate + H+ + Oxopent-4-enoate  (cytosol)
   Genes: este:HNV03_09340

9. Caffeoyl-CoA O-methyltransferase, EC 2.1.1.104
   Caffeoyl-CoA + S-Adenosyl-L-methionine <=> Feruloyl-CoA + S-Adenosyl-homocysteine + H+  (cytosol)
   Genes: fnu:FN0314

Subsystem: Phenylalanine metabolism